AGORA2 Escherichia coli KTE29: Vitamin B6 metabolism
Organism: Escherichia coli KTE29
15 reactions and 19 genes.

reaction | equation | compartment | EC | gene rule | PMID
Erythrose 4-phosphate dehydrogenase | D-Erythrose 4-phosphate + H2O + NAD+ <=> 4-Phospho-D-erythronate + 2 H+ + NADH | cytosol | 1.2.1.72 | 1169348.3.1274.peg | -
Erythronate 4-phosphate (4per) dehydrogenase | 4-Phospho-D-erythronate + NAD+ <=> H+ + NADH + 2-Oxo-3-hydroxy-4-phosphobutanoate | cytosol | 1.1.1.290 | 1169348.3.2254_3.peg | -
O-Phospho-4-hydroxy-L-threonine:2-oxoglutarate aminotransferase | L-glutamate + 2-Oxo-3-hydroxy-4-phosphobutanoate <=> 2-Oxoglutarate + O-Phospho-4-hydroxy-L-threonine | cytosol | 2.6.1.52 | 1169348.3.802.peg | -
4-Hydroxy-L-threonine synthase | H2O + O-Phospho-4-hydroxy-L-threonine => 4-Hydroxy-L-threonine + phosphate | cytosol | 4.2.3.1 | WP_000781063.1 or WEQ_RS00955 | -
NAD-dependent threonine 4-phosphate dehydrogenase | NAD+ + O-Phospho-4-hydroxy-L-threonine <=> 2-Amino-3-oxo-4-phosphonooxybutyrate + H+ + NADH | cytosol | 1.1.1.262 | 1169348.3.4397_6.peg | -
4-hydroxythreonine-4-phosphate dehydrogenase | 2-Amino-3-oxo-4-phosphonooxybutyrate + H+ => 3-Amino-2-oxopropyl phosphate + CO2 | cytosol | 1.1.1.262 | WEQ_RS00720 or WP_000241260.1 | -
pyridoxine 5-phosphate synthase | 3-Amino-2-oxopropyl phosphate + 1-deoxy-D-xylulose 5-phosphate => 2 H2O + H+ + Pyridoxine 5-phosphate + phosphate | cytosol | 2.6.99.2 | 1169348.3.2480.peg | -
Pyridoxine 5-Phosphate Oxidase | O2 + Pyridoxine 5-phosphate => Hydrogen peroxide + Pyridoxal 5-phosphate | cytosol | 1.4.3.5 | 1169348.3.1528.peg | -
Pyridoxal 5-Phosphate Phosphatase | H2O + Pyridoxal 5-phosphate => phosphate + Pyridoxal | cytosol | 3.1.3.74 | 1169348.3.608_16.peg | -
Pyridoxal Kinase | ATP + Pyridoxal => ADP + H+ + Pyridoxal 5-phosphate | cytosol | 2.7.1.35 | 1169348.3.1526_11.peg or 1169348.3.2332_11.peg | -
pyridoxine 5-phosphate oxidase (anaerboic | NAD+ + Pyridoxine 5-phosphate => H+ + NADH + Pyridoxal 5-phosphate | cytosol | 1.4.3.5 | - | -
4-(phosphonooxy)threonine:NAD oxidoreductase | NAD+ + O-Phospho-4-hydroxy-L-threonine <=> 3-Amino-2-oxopropyl phosphate + CO2 + NADH | cytosol | - | WP_000241260.1 or WEQ_RS00720 | -
Pyridoxamine Kinase | ATP + Pyridoxamine => ADP + H+ + Pyridoxamine 5-phosphate | cytosol | 2.7.1.35 | (WP_000789751.1 or WEQ_RS10715 or WEQ_RS14545) or (WEQ_RS00960 or WP_000241649.1) | -
Pyridoxamine 5-Phosphate Oxidase | H2O + O2 + Pyridoxamine 5-phosphate => Hydrogen peroxide + Ammonium + Pyridoxal 5-phosphate | cytosol | 1.4.3.5 | WEQ_RS14535 | -
Pyridoxine Kinase | ATP + Pyridoxine => ADP + H+ + Pyridoxine 5-phosphate | cytosol | 2.7.1.35 | (WEQ_RS10715 or WP_000789751.1 or WEQ_RS14545) or (WP_000241649.1 or WEQ_RS00960) | -

Genes: WP_000781063.1, WEQ_RS00955, WEQ_RS00720, WP_000241260.1, 1169348.3.1274.peg, 1169348.3.802.peg, 1169348.3.1528.peg, 1169348.3.2480.peg, 1169348.3.2254_3.peg, 1169348.3.4397_6.peg, WEQ_RS14535, WP_000789751.1, WEQ_RS10715, WEQ_RS14545, WEQ_RS00960, WP_000241649.1, 1169348.3.1526_11.peg, 1169348.3.2332_11.peg, 1169348.3.608_16.peg